Aflatoxin biosynthesis in Streptomyces sp. PAMC26508
Subsystem of Path2Models BMID000000142637, a genome-scale metabolic model of Streptomyces sp. PAMC26508. It holds 1 reaction and 3 genes.
The model assigns no subsystems; reactions are grouped by the KEGG pathway of their KEGG reaction, so a group may be only a fragment of its pathway. Arrows are two-way because the pipeline did not curate directions.

reaction | equation | compartment | EC | gene rule | PMID
MNXR358_i: Acetyl-CoA:carbon-dioxide ligase (ADP-forming) | H(+) + malonyl-CoA(5-) + ADP + phosphate <=> acetyl-CoA(4-) + ATP + bicarbonate | intracellular | 6.4.1.2 | F750_2290 or F750_2604 or F750_4468 | -